Pyruvate metabolism in [Bacteroides] pectinophilus
Subsystem of 384638.0 (lanl/friendlyNets), a genome-scale metabolic model of [Bacteroides] pectinophilus. It holds 5 reactions and 6 genes.
The model file names no subsystems; reactions are grouped by the subsystem or pathway that their identifiers have in BiGG, VMH, KEGG or MetaCyc, so a group may be only a fragment of its pathway.

- Oxaloacetate + H+ → CO2 + Pyruvate in the cytosol. oxaloacetate carboxy-lyase (pyruvate-forming) (EC 1.1.1.38, 1.1.1.40, 4.1.1.112), encoded by UWN94539.1 or UWN94538.1.
- D-Lactate + NAD ⇌ NADH + Pyruvate + H+ in the cytosol. (R)-Lactate:NAD+ oxidoreductase (EC 1.1.1.28), encoded by UWN96243.1.
- 2 Cytochrome c3+ + L-Lactate ⇌ 2 Cytochrome c2+ + Pyruvate + 2 H+ in the cytosol. (S)-Lactate:ferricytochrome-c 2-oxidoreductase (EC 1.1.2.3), encoded by UWN94750.1.
- NADP + L-Malate → NADPH + CO2 + Pyruvate in the cytosol. (S)-Malate:NADP+ oxidoreductase(oxaloacetate-decarboxylating) (EC 1.1.1.40), encoded by UWN96562.1.
- Acetyl-CoA + Formate → CoA + Pyruvate in the cytosol. Acetyl-CoA:formate C-acetyltransferase (EC 2.3.1.54), encoded by UWN97164.1.